Pathway: Propanoate metabolism - Curtobacterium sp. TXMA1
KEGG pathway curt00640
Organism: Curtobacterium sp. TXMA1 (Prokaryotes > Bacteria > Actinomycetota > Curtobacterium)
Projected from a reference pathway through KEGG orthologs, so not all of it need apply to this organism.
Only part of this genome's gene assignments is listed here.
Class: Metabolism > Carbohydrate metabolism

Reactions:
  Propanoyl-CoA <=> Propionyladenylate. Propionyladenylate + CoA <=> AMP + Propanoyl-CoA (R00926, EC 6.2.1.1). Catalysed by acetyl-CoA synthetase: LCG91_06875, acs (LCG91_10710).
  Propionyladenylate <=> Propanoate. ATP + Propanoate <=> Diphosphate + Propionyladenylate (R01354, EC 6.2.1.1). Catalysed by acetyl-CoA synthetase: LCG91_06875, acs.
  Propanoyl phosphate <=> Propanoyl-CoA. Propanoyl-CoA + Orthophosphate <=> Propanoyl phosphate + CoA (R00921, EC 2.3.1.8). Catalysed by phosphate acetyltransferase: pta (LCG91_10820).
  Thiamin diphosphate + 2-Oxobutanoate => 2-(alpha-Hydroxypropyl)thiamine diphosphate. 2-Oxobutanoate + Thiamin diphosphate <=> 2-(alpha-Hydroxypropyl)thiamine diphosphate + CO2 (R10996, EC 1.2.4.4). Catalysed by 2-oxoisovalerate dehydrogenase E1 component subunit beta: LCG91_01785.
  2-(alpha-Hydroxypropyl)thiamine diphosphate + Enzyme N6-(lipoyl)lysine <=> Enzyme N6-(S-propyldihydrolipoyl)lysine + Thiamin diphosphate (R10997, EC 1.2.4.4). Catalysed by 2-oxoisovalerate dehydrogenase E1 component subunit beta: LCG91_01785.
  Enzyme N6-(S-propyldihydrolipoyl)lysine => Enzyme N6-(dihydrolipoyl)lysine + Propanoyl-CoA. Propanoyl-CoA + Enzyme N6-(dihydrolipoyl)lysine <=> CoA + Enzyme N6-(S-propyldihydrolipoyl)lysine (R10998, EC 2.3.1.168). Catalysed by 2-oxoisovalerate dehydrogenase E2 component (dihydrolipoyl transacylase): LCG91_01790.
  Enzyme N6-(dihydrolipoyl)lysine => Enzyme N6-(lipoyl)lysine. Enzyme N6-(dihydrolipoyl)lysine + NAD+ <=> Enzyme N6-(lipoyl)lysine + NADH + H+ (R07618, EC 1.8.1.4). Catalysed by dihydrolipoyl dehydrogenase: lpdA (LCG91_07175).
  Succinate <=> Succinyl-CoA. ATP + Succinate + CoA <=> ADP + Orthophosphate + Succinyl-CoA (R00405, EC 6.2.1.5). Catalysed by succinyl-CoA synthetase alpha subunit: sucD (LCG91_14660); succinyl-CoA synthetase beta subunit: sucC (LCG91_14665).
